A KEGG organism pathway
Organism: Nocardiopsis exhalans (Prokaryotes > Bacteria > Actinomycetota > Nocardiopsis) (part 1 of 2)
Projected from a reference pathway through KEGG orthologs, so not all of it need apply to this organism.

Reaction sequence 1
Step 1: L-Glutamate => L-Glutamyl-tRNA(Glu). tRNA(Glu) + L-Glutamate + ATP <=> L-Glutamyl-tRNA(Glu) + Diphosphate + AMP (R05578, EC 6.1.1.17). Catalysed by glutamyl-tRNA synthetase: gltX (NE857_07000), gltX (NE857_14795).
Step 2: L-Glutamyl-tRNA(Glu) => (S)-4-Amino-5-oxopentanoate. L-Glutamyl-tRNA(Glu) + NADPH + H+ <=> (S)-4-Amino-5-oxopentanoate + tRNA(Glu) + NADP+ (R04109, EC 1.2.1.70). Catalysed by glutamyl-tRNA reductase: NE857_31915.
Step 3: (S)-4-Amino-5-oxopentanoate => 5-Aminolevulinate. 5-Aminolevulinate <=> (S)-4-Amino-5-oxopentanoate (R02272, EC 5.4.3.8). Catalysed by glutamate-1-semialdehyde 2,1-aminomutase: hemL (NE857_31865).
Step 4: 5-Aminolevulinate => Porphobilinogen. 2 5-Aminolevulinate <=> Porphobilinogen + 2 H2O (R00036, EC 4.2.1.24). Catalysed by porphobilinogen synthase: hemB (NE857_31900).
Step 5: Porphobilinogen => Hydroxymethylbilane. 4 Porphobilinogen + H2O <=> Hydroxymethylbilane + 4 Ammonia (R00084, EC 2.5.1.61). Catalysed by hydroxymethylbilane synthase: hemC (NE857_31910).
Step 6: Hydroxymethylbilane => Uroporphyrinogen III. Hydroxymethylbilane <=> Uroporphyrinogen III + H2O (R03165, EC 4.2.1.75). Catalysed by uroporphyrinogen-III synthase: NE857_17230; uroporphyrinogen III methyltransferase / synthase: NE857_31905.
Step 7: Uroporphyrinogen III => Coproporphyrinogen III. Uroporphyrinogen III <=> Coproporphyrinogen III + 4 CO2 (R03197, EC 4.1.1.37). Catalysed by uroporphyrinogen decarboxylase: hemE (NE857_20370).
Step 8: Coproporphyrinogen III => Protoporphyrinogen IX. Coproporphyrinogen III + 2 S-Adenosyl-L-methionine <=> Protoporphyrinogen IX + 2 CO2 + 2 L-Methionine + 2 5'-Deoxyadenosine (R06895, EC 1.3.98.3). Catalysed by oxygen-independent coproporphyrinogen III oxidase: NE857_30185.
Step 9: Protoporphyrinogen IX => Protoporphyrin. Protoporphyrinogen IX + 3 Oxygen <=> Protoporphyrin + 3 Hydrogen peroxide (R03222, EC 1.3.3.4). Catalysed by protoporphyrinogen/coproporphyrinogen III oxidase: hemG (NE857_20360).
Step 10: Protoporphyrin => Heme. Protoporphyrin + Fe2+ <=> Heme + 2 H+ (R00310, EC 4.98.1.1). Catalysed by protoporphyrin/coproporphyrin ferrochelatase: NE857_20695.

Reaction sequence 2
Step 1: Cob(II)yrinate a,c diamide => Adenosyl cobyrinate a,c diamide. 2 ATP + 2 Cob(II)yrinate a,c diamide + [Reduced NADPH---hemoprotein reductase] <=> 2 Triphosphate + 2 Adenosyl cobyrinate a,c diamide + [Oxidized NADPH---hemoprotein reductase] (R12184, EC 2.5.1.17). Catalysed by cob(I)alamin adenosyltransferase: NE857_07955; cob(I)alamin adenosyltransferase: cobO (NE857_04915).
Step 2: Adenosyl cobyrinate a,c diamide => Adenosyl cobyrinate hexaamide. Adenosyl cobyrinate a,c diamide + 4 L-Glutamine + 4 ATP + 4 H2O <=> Adenosyl cobyrinate hexaamide + 4 L-Glutamate + 4 Orthophosphate + 4 ADP (R05225, EC 6.3.5.10). Catalysed by adenosylcobyric acid synthase: NE857_04855.
Step 3: Adenosyl cobyrinate hexaamide => Adenosyl cobinamide. ATP + Adenosyl cobyrinate hexaamide + (R)-1-Aminopropan-2-ol <=> ADP + Orthophosphate + Adenosyl cobinamide (R07302, EC 6.3.1.10). Catalysed by adenosylcobinamide-phosphate synthase: NE857_25810.
Step 4: Adenosyl cobinamide => Adenosyl cobinamide phosphate. Adenosyl cobinamide + ATP <=> Adenosyl cobinamide phosphate + ADP (R05221, EC 2.7.1.156). Catalysed by adenosylcobinamide kinase / adenosylcobinamide-phosphate guanylyltransferase: NE857_23705. Alternatively: Adenosyl cobinamide + GTP <=> Adenosyl cobinamide phosphate + GDP (R06558, EC 2.7.1.156). Catalysed by adenosylcobinamide kinase / adenosylcobinamide-phosphate guanylyltransferase: NE857_23705.
* Alternative to steps 3-4: Adenosyl cobyrinate hexaamide => Adenosyl cobinamide phosphate. Adenosyl cobyrinate hexaamide + D-1-Aminopropan-2-ol O-phosphate + ATP <=> Adenosyl cobinamide phosphate + ADP + Orthophosphate (R06529, EC 6.3.1.10). Catalysed by adenosylcobinamide-phosphate synthase: NE857_25810.
Step 5: Adenosyl cobinamide phosphate => Adenosine-GDP-cobinamide. Adenosyl cobinamide phosphate + GTP <=> Adenosine-GDP-cobinamide + Diphosphate (R05222, EC 2.7.7.62). Catalysed by adenosylcobinamide kinase / adenosylcobinamide-phosphate guanylyltransferase: NE857_23705.
Step 6: New starting compound: Dimethylbenzimidazole => N1-(5-Phospho-alpha-D-ribosyl)-5,6-dimethylbenzimidazole. Nicotinate D-ribonucleotide + Dimethylbenzimidazole <=> Nicotinate + N1-(5-Phospho-alpha-D-ribosyl)-5,6-dimethylbenzimidazole + H+ (R04148, EC 2.4.2.21). Catalysed by nicotinate-nucleotide--dimethylbenzimidazole phosphoribosyltransferase: cobT (NE857_25760).
Step 7: N1-(5-Phospho-alpha-D-ribosyl)-5,6-dimethylbenzimidazole => alpha-Ribazole. N1-(5-Phospho-alpha-D-ribosyl)-5,6-dimethylbenzimidazole + H2O <=> alpha-Ribazole + Orthophosphate (R04594, EC 3.1.3.73). Catalysed by ribonuclease H / adenosylcobalamin/alpha-ribazole phosphatase: NE857_20775.
Step 8: Adenosine-GDP-cobinamide + alpha-Ribazole => Cobamide coenzyme. Cobamide coenzyme + GMP <=> Adenosine-GDP-cobinamide + alpha-Ribazole (R05223, EC 2.7.8.26). Catalysed by adenosylcobinamide-GDP ribazoletransferase: NE857_23710.

Reaction sequence 3
Step 1: GTP => 2,5-Diamino-6-(5-phospho-D-ribosylamino)pyrimidin-4(3H)-one. GTP + 4 H2O <=> Formate + 2,5-Diamino-6-(5-phospho-D-ribosylamino)pyrimidin-4(3H)-one + 2 Orthophosphate (R00425, EC 3.5.4.25). Catalysed by GTP cyclohydrolase II: NE857_15605; 3,4-dihydroxy 2-butanone 4-phosphate synthase / GTP cyclohydrolase II: NE857_15605, NE857_11330.
Step 2: 2,5-Diamino-6-(5-phospho-D-ribosylamino)pyrimidin-4(3H)-one => 5-Amino-6-(5'-phosphoribosylamino)uracil. 2,5-Diamino-6-(5-phospho-D-ribosylamino)pyrimidin-4(3H)-one + H2O <=> 5-Amino-6-(5'-phosphoribosylamino)uracil + Ammonia (R03459, EC 3.5.4.26). Catalysed by diaminohydroxyphosphoribosylaminopyrimidine deaminase / 5-amino-6-(5-phosphoribosylamino)uracil reductase: NE857_10900.
Step 3: 5-Amino-6-(5'-phosphoribosylamino)uracil => 5-Amino-6-(5'-phospho-D-ribitylamino)uracil. 5-Amino-6-(5'-phospho-D-ribitylamino)uracil + NADP+ <=> 5-Amino-6-(5'-phosphoribosylamino)uracil + NADPH + H+ (R03458, EC 1.1.1.193). Catalysed by diaminohydroxyphosphoribosylaminopyrimidine deaminase / 5-amino-6-(5-phosphoribosylamino)uracil reductase: NE857_10900.
Step 4: 5-Amino-6-(5'-phospho-D-ribitylamino)uracil => 5-Amino-6-(1-D-ribitylamino)uracil. 5-Amino-6-(5'-phospho-D-ribitylamino)uracil + H2O <=> 5-Amino-6-(1-D-ribitylamino)uracil + Orthophosphate (R07280, EC 3.1.3.104). Catalysed by FMN hydrolase / 5-amino-6-(5-phospho-D-ribitylamino)uracil phosphatase: NE857_03280.
Step 5: New starting compound: D-Ribulose 5-phosphate => L-3,4-Dihydroxybutan-2-one 4-phosphate. D-Ribulose 5-phosphate <=> L-3,4-Dihydroxybutan-2-one 4-phosphate + Formate (R07281, EC 4.1.99.12). Catalysed by 3,4-dihydroxy 2-butanone 4-phosphate synthase / GTP cyclohydrolase II: NE857_15605, NE857_11330.
Step 6: 5-Amino-6-(1-D-ribitylamino)uracil + L-3,4-Dihydroxybutan-2-one 4-phosphate => 6,7-Dimethyl-8-(D-ribityl)lumazine. 5-Amino-6-(1-D-ribitylamino)uracil + L-3,4-Dihydroxybutan-2-one 4-phosphate <=> 6,7-Dimethyl-8-(D-ribityl)lumazine + 2 H2O + Orthophosphate (R04457, EC 2.5.1.78). Catalysed by 6,7-dimethyl-8-ribityllumazine synthase: ribH (NE857_11335).
Step 7: 6,7-Dimethyl-8-(D-ribityl)lumazine => Riboflavin. 2 6,7-Dimethyl-8-(D-ribityl)lumazine <=> Riboflavin + 5-Amino-6-(1-D-ribitylamino)uracil (R00066, EC 2.5.1.9). Catalysed by riboflavin synthase: NE857_11325.
Step 8: Riboflavin => FMN. ATP + Riboflavin <=> ADP + FMN (R00549, EC 2.7.1.26). Catalysed by riboflavin kinase / FMN adenylyltransferase: NE857_27065.
Step 9: FMN => FAD. ATP + FMN <=> Diphosphate + FAD (R00161, EC 2.7.7.2). Catalysed by riboflavin kinase / FMN adenylyltransferase: NE857_27065.

Reaction sequence 4
Step 1: L-Glutamyl-tRNA(Glu) => (S)-4-Amino-5-oxopentanoate. Reaction R04109 (NE857_31915), as in step 2 of reaction sequence 1.
Step 2: (S)-4-Amino-5-oxopentanoate => 5-Aminolevulinate. Reaction R02272 (hemL), as in step 3 of reaction sequence 1.
Step 3: 5-Aminolevulinate => Porphobilinogen. Reaction R00036 (hemB), as in step 4 of reaction sequence 1.
Step 4: Porphobilinogen => Hydroxymethylbilane. Reaction R00084 (hemC), as in step 5 of reaction sequence 1.
Step 5: Hydroxymethylbilane => Uroporphyrinogen III. Reaction R03165 (NE857_17230, NE857_31905), as in step 6 of reaction sequence 1.
Step 6: Uroporphyrinogen III => Coproporphyrinogen III. Reaction R03197 (hemE), as in step 7 of reaction sequence 1.
Step 7: Coproporphyrinogen III => Coproporphyrin III. Coproporphyrinogen III + 3 Oxygen <=> Coproporphyrin III + 3 Hydrogen peroxide (R04178, EC 1.3.3.15). Catalysed by protoporphyrinogen/coproporphyrinogen III oxidase: hemG.
Step 8: Coproporphyrin III => Fe-coproporphyrin III. Fe-coproporphyrin III + 2 H+ <=> Coproporphyrin III + Fe2+ (R11329, EC 4.99.1.9). Catalysed by protoporphyrin/coproporphyrin ferrochelatase: NE857_20695.
Step 9: Fe-coproporphyrin III => Heme. Fe-coproporphyrin III + 2 Hydrogen peroxide <=> Heme + 2 CO2 + 4 H2O (R11522, EC 1.3.98.5). Catalysed by hydrogen peroxide-dependent heme synthase: NE857_20355.

Reaction sequence 5
Step 1: L-Glutamyl-tRNA(Glu) => (S)-4-Amino-5-oxopentanoate. Reaction R04109 (NE857_31915), as in step 2 of reaction sequence 1.
Step 2: (S)-4-Amino-5-oxopentanoate => 5-Aminolevulinate. Reaction R02272 (hemL), as in step 3 of reaction sequence 1.
Step 3: 5-Aminolevulinate => Porphobilinogen. Reaction R00036 (hemB), as in step 4 of reaction sequence 1.
Step 4: Porphobilinogen => Hydroxymethylbilane. Reaction R00084 (hemC), as in step 5 of reaction sequence 1.
Step 5: Hydroxymethylbilane => Uroporphyrinogen III. Reaction R03165 (NE857_17230, NE857_31905), as in step 6 of reaction sequence 1.
Step 6: Uroporphyrinogen III => Precorrin 2. 2 S-Adenosyl-L-methionine + Uroporphyrinogen III <=> 2 S-Adenosyl-L-homocysteine + Precorrin 2 (R03194, EC 2.1.1.107). Catalysed by uroporphyrin-III C-methyltransferase / precorrin-2 dehydrogenase / sirohydrochlorin ferrochelatase: cobA (NE857_25755); uroporphyrinogen III methyltransferase / synthase: NE857_31905.
Step 7: Precorrin 2 => Sirohydrochlorin. Precorrin 2 + NAD+ <=> Sirohydrochlorin + NADH + H+ (R03947, EC 1.3.1.76). Catalysed by uroporphyrin-III C-methyltransferase / precorrin-2 dehydrogenase / sirohydrochlorin ferrochelatase: cobA.
Step 8: Sirohydrochlorin => Siroheme. Siroheme + 2 H+ <=> Fe2+ + Sirohydrochlorin (R02864, EC 4.99.1.4). Catalysed by uroporphyrin-III C-methyltransferase / precorrin-2 dehydrogenase / sirohydrochlorin ferrochelatase: cobA.

Reaction sequence 6
Step 1: UMP <=> UDP. ATP + UMP <=> ADP + UDP (R00158, EC 2.7.4.22). Catalysed by uridylate kinase: pyrH (NE857_07390).
Step 2: UDP <=> UTP. ATP + UDP <=> ADP + UTP (R00156, EC 2.7.4.6). Catalysed by nucleoside-diphosphate kinase: NE857_09080, ndk (NE857_25495).
Step 3: UTP => CTP. ATP + UTP + Ammonia <=> ADP + Orthophosphate + CTP (R00571, EC 6.3.4.2). Catalysed by CTP synthase: NE857_12000. Alternatively: ATP + UTP + L-Glutamine + H2O <=> ADP + Orthophosphate + CTP + L-Glutamate (R00573, EC 6.3.4.2). Catalysed by CTP synthase: NE857_12000.
Step 4: CTP <=> CDP. ATP + CDP <=> ADP + CTP (R00570, EC 2.7.4.6). Catalysed by nucleoside-diphosphate kinase: NE857_09080, ndk.

Reaction sequence 7
Step 1: L-Valine <=> 3-Methyl-2-oxobutanoic acid. L-Valine + 2-Oxoglutarate <=> 3-Methyl-2-oxobutanoic acid + L-Glutamate (R01214, EC 2.6.1.42). Catalysed by branched-chain amino acid aminotransferase: NE857_06950, NE857_24255.
Step 2: 3-Methyl-2-oxobutanoic acid => 2-Dehydropantoate. 5,10-Methylenetetrahydrofolate + 3-Methyl-2-oxobutanoic acid + H2O <=> Tetrahydrofolate + 2-Dehydropantoate (R01226, EC 2.1.2.11). Catalysed by 3-methyl-2-oxobutanoate hydroxymethyltransferase: panB (NE857_23910).
Step 3: 2-Dehydropantoate => (R)-Pantoate. (R)-Pantoate + NADP+ <=> 2-Dehydropantoate + NADPH + H+ (R02472, EC 1.1.1.169). Catalysed by 2-dehydropantoate 2-reductase: NE857_18510.
Step 4: New starting compound: L-Aspartate => beta-Alanine. L-Aspartate <=> beta-Alanine + CO2 (R00489, EC 4.1.1.11). Catalysed by aspartate 1-decarboxylase: NE857_13905.
Step 5: (R)-Pantoate + beta-Alanine => Pantothenate. ATP + (R)-Pantoate + beta-Alanine <=> AMP + Diphosphate + Pantothenate (R02473, EC 6.3.2.1). Catalysed by pantoate--beta-alanine ligase: panC (NE857_04525).

Reaction sequence 8
Step 1: Pantothenate => D-4'-Phosphopantothenate. ATP + Pantothenate <=> ADP + D-4'-Phosphopantothenate (R03018, EC 2.7.1.33). Catalysed by type I pantothenate kinase: coaA (NE857_30350); type III pantothenate kinase: NE857_04535.
Step 2: D-4'-Phosphopantothenate => (R)-4'-Phosphopantothenoyl-L-cysteine. CTP + D-4'-Phosphopantothenate + L-Cysteine <=> CMP + Diphosphate + (R)-4'-Phosphopantothenoyl-L-cysteine (R04231, EC 6.3.2.5). Catalysed by phosphopantothenoylcysteine decarboxylase / phosphopantothenate---cysteine ligase: coaBC (NE857_23355).
Step 3: (R)-4'-Phosphopantothenoyl-L-cysteine => Pantetheine 4'-phosphate. (R)-4'-Phosphopantothenoyl-L-cysteine <=> Pantetheine 4'-phosphate + CO2 (R03269, EC 4.1.1.36). Catalysed by phosphopantothenoylcysteine decarboxylase / phosphopantothenate---cysteine ligase: coaBC.
Step 4: Pantetheine 4'-phosphate => Dephospho-CoA. ATP + Pantetheine 4'-phosphate <=> Diphosphate + Dephospho-CoA (R03035, EC 2.7.7.3). Catalysed by pantetheine-phosphate adenylyltransferase: coaD (NE857_07170).
Step 5: Dephospho-CoA => CoA. ATP + Dephospho-CoA <=> ADP + CoA (R00130, EC 2.7.1.24). Catalysed by dephospho-CoA kinase: coaE (NE857_11965).

Reaction sequence 9
Step 1: IMP => N6-(1,2-Dicarboxyethyl)-AMP. GTP + IMP + L-Aspartate <=> GDP + Orthophosphate + N6-(1,2-Dicarboxyethyl)-AMP (R01135, EC 6.3.4.4). Catalysed by adenylosuccinate synthase: NE857_02145, NE857_11195.
Step 2: N6-(1,2-Dicarboxyethyl)-AMP => AMP. N6-(1,2-Dicarboxyethyl)-AMP <=> Fumarate + AMP (R01083, EC 4.3.2.2). Catalysed by adenylosuccinate lyase: purB (NE857_15130).
Step 3: AMP => ADP. ATP + AMP <=> 2 ADP (R00127, EC 2.7.4.3). Catalysed by adenylate kinase: NE857_05350.
Step 4: ADP => ATP. ATP + NDP <=> ADP + Nucleoside triphosphate (R00331, EC 2.7.4.6). Catalysed by nucleoside-diphosphate kinase: NE857_09080, ndk.

Reaction sequence 10
Step 1: Octanoyl-[acp] => [Lipoyl-carrier protein E2]-N6-octanoyl-L-lysine. Octanoyl-[acp] + Lipoyl-carrier protein E2 <=> [Lipoyl-carrier protein E2]-N6-octanoyl-L-lysine + Acyl-carrier protein (R12427, EC 2.3.1.181). Catalysed by lipoyl(octanoyl) transferase: lipB (NE857_23740).
Step 2: [Lipoyl-carrier protein E2]-N6-octanoyl-L-lysine => Enzyme N6-(dihydrolipoyl)lysine. [Lipoyl-carrier protein E2]-N6-octanoyl-L-lysine + [Fe-S] cluster scaffold protein carrying a [4Fe-4S]2+ cluster + 2 S-Adenosyl-L-methionine + 2 Reduced [2Fe-2S] ferredoxin + 8 H+ <=> Enzyme N6-(dihydrolipoyl)lysine + [Fe-S] cluster scaffold protein + 2 Hydrogen sulfide + 4 Fe2+ + 2 L-Methionine + 2 5'-Deoxyadenosine + 2 Oxidized [2Fe-2S] ferredoxin (R12423, EC 2.8.1.8). Catalysed by lipoyl synthase: lipA (NE857_23745).
Step 3: From the substrate of step 1: Octanoyl-[acp] => [Glycine cleavage system H]-N6-octanoyl-L-lysine. Octanoyl-[acp] + Glycine cleavage system H <=> [Glycine cleavage system H]-N6-octanoyl-L-lysine + Acyl-carrier protein (R12428, EC 2.3.1.181). Catalysed by lipoyl(octanoyl) transferase: lipB.
Step 4: [Glycine cleavage system H]-N6-octanoyl-L-lysine => Dihydrolipoylprotein. [Glycine cleavage system H]-N6-octanoyl-L-lysine + [Fe-S] cluster scaffold protein carrying a [4Fe-4S]2+ cluster + 2 S-Adenosyl-L-methionine + 2 Reduced [2Fe-2S] ferredoxin + 8 H+ <=> Dihydrolipoylprotein + [Fe-S] cluster scaffold protein + 2 Hydrogen sulfide + 4 Fe2+ + 2 L-Methionine + 2 5'-Deoxyadenosine + 2 Oxidized [2Fe-2S] ferredoxin (R12424, EC 2.8.1.8). Catalysed by lipoyl synthase: lipA.

Reaction sequence 11
Step 1: Uroporphyrinogen III => Precorrin 2. Reaction R03194 (cobA, NE857_31905), as in step 6 of reaction sequence 5.
Step 2: Precorrin 2 => Precorrin 3A. S-Adenosyl-L-methionine + Precorrin 2 <=> S-Adenosyl-L-homocysteine + Precorrin 3A + H+ (R03948, EC 2.1.1.130). Catalysed by precorrin-2 C20-methyltransferase / precorrin-3B C17-methyltransferase: NE857_04940.
Step 3: Precorrin 3A => Precorrin 3B. Precorrin 3A + Oxygen + NADH + H+ <=> Precorrin 3B + NAD+ + H2O (R05217, EC 1.14.13.83). Catalysed by precorrin-3B synthase: NE857_04950.
Step 4: Precorrin 3B => Precorrin 4. S-Adenosyl-L-methionine + Precorrin 3B <=> S-Adenosyl-L-homocysteine + Precorrin 4 (R05180, EC 2.1.1.131). Catalysed by precorrin-2 C20-methyltransferase / precorrin-3B C17-methyltransferase: NE857_04940.
Step 5: Precorrin 4 => Precorrin 5. S-Adenosyl-L-methionine + Precorrin 4 <=> S-Adenosyl-L-homocysteine + Precorrin 5 (R05181, EC 2.1.1.133). Catalysed by precorrin-4/cobalt-precorrin-4 C11-methyltransferase: cobM (NE857_04935).
Step 6: Precorrin 5 => Precorrin 6X. Precorrin 6X + Acetate + S-Adenosyl-L-homocysteine <=> Precorrin 5 + S-Adenosyl-L-methionine + H2O (R05219, EC 2.1.1.152). Catalysed by precorrin-6A synthase: cobF (NE857_04850).
Step 7: Precorrin 6X => Precorrin 6Y. Precorrin 6Y + NADP+ <=> Precorrin 6X + NADPH + H+ (R05150, EC 1.3.1.54). Catalysed by precorrin-6A/cobalt-precorrin-6A reductase: NE857_04860.
Step 8: Precorrin 6Y => Precorrin 8X. 2 S-Adenosyl-L-methionine + Precorrin 6Y <=> 2 S-Adenosyl-L-homocysteine + Precorrin 8X + CO2 (R05149, EC 2.1.1.132). Catalysed by precorrin-6B C5,15-methyltransferase / cobalt-precorrin-6B C5,C15-methyltransferase: cbiE (NE857_04925).
Step 9: Precorrin 8X <=> Hydrogenobyrinate (R05177, EC 5.4.99.61). Catalysed by precorrin-8X/cobalt-precorrin-8 methylmutase: NE857_04945.
Step 10: Hydrogenobyrinate => Hydrogenobyrinate a,c diamide. Hydrogenobyrinate + 2 L-Glutamine + 2 ATP + 2 H2O <=> Hydrogenobyrinate a,c diamide + 2 Orthophosphate + 2 L-Glutamate + 2 ADP (R05224, EC 6.3.5.9). Catalysed by cobyrinic acid a,c-diamide synthase: NE857_04910.
Step 11: Hydrogenobyrinate a,c diamide => Cob(II)yrinate a,c diamide. Hydrogenobyrinate a,c diamide + Cobalt ion + ATP + H2O <=> Cob(II)yrinate a,c diamide + Orthophosphate + ADP + H+ (R05227, EC 6.6.1.2). Catalysed by cobaltochelatase CobN: cobN (NE857_04845).

Reaction sequence 12
Step 1: L-Glutamine => Carbamoyl phosphate. 2 ATP + L-Glutamine + HCO3- + H2O <=> 2 ADP + Orthophosphate + L-Glutamate + Carbamoyl phosphate (R00575, EC 6.3.5.5). Catalysed by carbamoyl-phosphate synthase large subunit: carB (NE857_23390), NE857_24880, NE857_25945; carbamoyl-phosphate synthase small subunit: carA (NE857_23395).
Step 2: Carbamoyl phosphate => N-Carbamoyl-L-aspartate. Carbamoyl phosphate + L-Aspartate <=> Orthophosphate + N-Carbamoyl-L-aspartate (R01397, EC 2.1.3.2). Catalysed by aspartate carbamoyltransferase catalytic subunit: NE857_23405.
Step 3: N-Carbamoyl-L-aspartate => (S)-Dihydroorotate. (S)-Dihydroorotate + H2O <=> N-Carbamoyl-L-aspartate (R01993, EC 3.5.2.3). Catalysed by dihydroorotase: NE857_23400.
Step 4: (S)-Dihydroorotate => Orotate. (S)-Dihydroorotate + Quinone <=> Orotate + Hydroquinone (R01868, EC 1.3.5.2). Catalysed by dihydroorotate dehydrogenase: NE857_11040. Alternatively: (S)-Dihydroorotate + NAD+ <=> Orotate + H+ + NADH (R01869, EC 1.3.1.14). Catalysed by dihydroorotate dehydrogenase electron transfer subunit: NE857_23385; dihydroorotate dehydrogenase (NAD+) catalytic subunit: NE857_23380.
Step 5: Orotate + 5-Phospho-alpha-D-ribose 1-diphosphate => Orotidine 5'-phosphate. Orotidine 5'-phosphate + Diphosphate <=> Orotate + 5-Phospho-alpha-D-ribose 1-diphosphate (R01870, EC 2.4.2.10). Catalysed by orotate phosphoribosyltransferase: pyrE (NE857_02180).
Step 6: Orotidine 5'-phosphate => UMP. Orotidine 5'-phosphate <=> UMP + CO2 (R00965, EC 4.1.1.23). Catalysed by orotidine-5'-phosphate decarboxylase: pyrF (NE857_23375).

Reaction sequence 13 (genes listed for only part of it)
Step 1: Chorismate <=> Isochorismate (R01717, EC 5.4.4.2). Catalysed by menaquinone-specific isochorismate synthase: NE857_19825.
Step 2: Isochorismate => 2-Succinyl-5-enolpyruvyl-6-hydroxy-3-cyclohexene-1-carboxylate. Isochorismate + 2-Oxoglutarate <=> 2-Succinyl-5-enolpyruvyl-6-hydroxy-3-cyclohexene-1-carboxylate + CO2 (R08165, EC 2.2.1.9). Catalysed by 2-succinyl-5-enolpyruvyl-6-hydroxy-3-cyclohexene-1-carboxylate synthase: menD (NE857_19870).
Step 3: 2-Succinyl-5-enolpyruvyl-6-hydroxy-3-cyclohexene-1-carboxylate => (1R,6R)-6-Hydroxy-2-succinylcyclohexa-2,4-diene-1-carboxylate. Reaction R08166. No gene is listed for this step.
Step 4: (1R,6R)-6-Hydroxy-2-succinylcyclohexa-2,4-diene-1-carboxylate => 2-Succinylbenzoate. 2-Succinylbenzoate + H2O <=> (1R,6R)-6-Hydroxy-2-succinylcyclohexa-2,4-diene-1-carboxylate (R04031, EC 4.2.1.113). Catalysed by o-succinylbenzoate synthase: NE857_10165, NE857_19875.
Step 5: 2-Succinylbenzoate => 2-Succinylbenzoyl-CoA. ATP + 2-Succinylbenzoate + CoA <=> AMP + Diphosphate + 2-Succinylbenzoyl-CoA (R04030, EC 6.2.1.26). Catalysed by o-succinylbenzoate---CoA ligase: NE857_19885.
Step 6: 2-Succinylbenzoyl-CoA => 1,4-Dihydroxy-2-naphthoyl-CoA. 2-Succinylbenzoyl-CoA <=> 1,4-Dihydroxy-2-naphthoyl-CoA + H2O (R07263, EC 4.1.3.36). Catalysed by naphthoate synthase: menB (NE857_19880).
Step 7: 1,4-Dihydroxy-2-naphthoyl-CoA => 1,4-Dihydroxy-2-naphthoate. Reaction R07262. No gene is listed for this step.
Step 8: 1,4-Dihydroxy-2-naphthoate + all-trans-Polyprenyl diphosphate => Demethylmenaquinol. all-trans-Polyprenyl diphosphate + 1,4-Dihydroxy-2-naphthoate <=> Demethylmenaquinol + Diphosphate + CO2 (R10757, EC 2.5.1.74). Catalysed by 1,4-dihydroxy-2-naphthoate polyprenyltransferase: NE857_10295.

The pathway described above: Biosynthesis of cofactors - Nocardiopsis exhalans
KEGG pathway nex01240
Class: Pathway map
